One subsystem of ecMouseGEM (ecModels, model), a genome-scale metabolic model of an organism that the file does not name: 19 reactions.

1. MA-R09725
   NADP+ [cytosol] + NADPH [nucleus] => NADP+ [nucleus] + NADPH [cytosol]

2. MA-R00023
   11-cis-retinol [cytosol] + 18-hydroxy-all-trans-retinoate [cytosol] + 18-hydroxy-all-trans-retinoate [endoplasmic reticulum] + 4-hydroxyvitamin A1 [cytosol] + 4-hydroxyvitamin A1 [endoplasmic reticulum] + 4-OH-13-cis-retinal [cytosol] + 4-OH-13-cis-retinal [endoplasmic reticulum] + 4-OH-retinal [cytosol] + 4-OH-retinal [endoplasmic reticulum] + 4-oxo-13-cis-retinoate [endoplasmic reticulum] + 4-oxo-9-cis-retinal [cytosol] + 4-oxo-9-cis-retinal [endoplasmic reticulum] + 4-oxo-9-cis-retinoyl-beta-glucuronide [cytosol] + 4-oxo-9-cis-retinoyl-beta-glucuronide [endoplasmic reticulum] + 4-oxo-all-trans-retinoate [cytosol] + 4-oxo-all-trans-retinoate [endoplasmic reticulum] + 4-oxoretinol [cytosol] + 5,8-epoxy-13-cis-retinoate [cytosol] + 9-cis-retinol [cytosol] + N-retinylidene-N-retinylethanolamine [cytosol] => vitamin A derivatives [cytosol]

3. MA-R00022
   N6-(lipoyl)lysine [cytosol] + biotin [cytosol] + CoA [cytosol] + cobamide-coenzyme [mitochondria] + cytochrome-C [mitochondria] + FADH2 [cytosol] + L-carnitine [cytosol] + NADH [cytosol] + NADPH [cytosol] + riboflavin [cytosol] + tetrahydrobiopterin [cytosol] + THF [cytosol] + ubiquinol [mitochondria] + 0.1 vitamin A derivatives [cytosol] + 0.1 vitamin D derivatives [cytosol] + 0.1 vitamin E derivatives [cytosol] => cofactors and vitamins [cytosol]

4. MA-R00021
   alanine [cytosol] + arginine [cytosol] + asparagine [cytosol] + aspartate [cytosol] + cholesterol [cytosol] + cholesterol-ester pool [endoplasmic reticulum] + CL pool [cytosol] + cysteine [cytosol] + DNA [nucleus] + DNA-5-methylcytosine [nucleus] + glutamate [cytosol] + glutamine [cytosol] + glycine [cytosol] + histidine [cytosol] + isoleucine [cytosol] + leucine [cytosol] + lipid droplet [cytosol] + lysine [cytosol] + methionine [cytosol] + phenylalanine [cytosol] + phosphatidate-LD-TAG pool [cytosol] + PI pool [cytosol] + proline [cytosol] + RNA [cytosol] + serine [cytosol] + SM pool [cytosol] + threonine [cytosol] + tryptophan [cytosol] + tyrosine [cytosol] + valine [cytosol] + glycogen [cytosol] + cofactors and vitamins [cytosol] => biomass [cytosol]

5. HMR Biomass Renal Cancer Reaction, EC 2.5.1.18
   0.0031466 1,2-diacylglycerol-LD-TAG pool [cytosol] + 0.0012642 2-lysolecithin pool [cytosol] + 0.11871 alanine [cytosol] + 0.0009274 arginine [cytosol] + 0.012056 asparagine [cytosol] + 0.69277 aspartate [cytosol] + 0.0082708 cholesterol [cytosol] + 0.0065713 cholesterol-ester pool [endoplasmic reticulum] + 0.00057356 CL pool [cytosol] + 0.0012056 cysteine [cytosol] + 0.007581 DNA [nucleus] + 0.16786 glutamate [cytosol] + 0.19104 glutamine [cytosol] + 0.13911 glycine [cytosol] + 0.028749 histidine [cytosol] + 0.0037096 isoleucine [cytosol] + 0.011129 leucine [cytosol] + 0.009274 lysine [cytosol] + 0.0018548 methionine [cytosol] + 0.017171 PC-LD pool [cytosol] + 0.020051 PE-LD pool [cytosol] + 0.0037096 phenylalanine [cytosol] + 0.016414 phosphatidate-LD-TAG pool [cytosol] + 0.0030972 PI pool [cytosol] + 0.017992 proline [cytosol] + 0.005891 PS-LD pool [cytosol] + 0.0308145 RNA [cytosol] + 0.037096 serine [cytosol] + 0.0024143 SM pool [cytosol] + 0.027482 TAG-LD pool [cytosol] + 0.020403 threonine [cytosol] + 0.0009274 tryptophan [cytosol] + 0.0055644 tyrosine [cytosol] + 0.012056 valine [cytosol] + 0.26551 glycogen [cytosol] + 0.001 cofactors and vitamins [cytosol] + 0.0038601 1-acylglycerol-3P pool [cytosol] => biomass [cytosol] Closed in the default model.

6. MA-R00033
   24-oxo-1alpha,23,25-trihydroxyvitamin D3 [cytosol] + 24-oxo-1alpha,23,25-trihydroxyvitamin D3 [mitochondria] + 25-hydroxyvitamin D3-26,23-lactone [cytosol] + 25-hydroxyvitamin D3-26,23-lactone [mitochondria] => vitamin D derivatives [cytosol]

7. MA-R00034
   3-carboxy-alpha-chromanol + gamma-CEHC-glucuronide => vitamin E derivatives  (cytosol)

8. MA-R00035
   (1aalpha,2beta,3alpha,11calpha)-1a,2,3,11c-tetrahydro-6,11-dimethylbenzo[6,7]phenanthro[3,4-b]oxirene-2,3-diol [cytosol] + (1R)-hydroxy-(2R)-glutathionyl-1,2-dihydronaphthalene [cytosol] + (1S)-hydroxy-(2S)-glutathionyl-1,2-dihydronaphthalene [cytosol] + 1,2-dihydroxy-3,4-epoxy-1,2,3,4-tetrahydronaphthalene [cytosol] + 1,2-naphthoquinone [cytosol] + 1,4-naphthoquinone [cytosol] + 1-naphthylamine [cytosol] + 1-nitro-5,6-dihydroxy-dihydronaphthalene [cytosol] + 1-nitro-5-glutathionyl-6-hydroxy-5,6-dihydronaphthalene [cytosol] + 1-nitro-5-hydroxy-6-glutathionyl-5,6-dihydronaphthalene [cytosol] + 1-nitro-7-glutathionyl-8-hydroxy-7,8-dihydronaphthalene [cytosol] + 1-nitro-7-hydroxy-8-glutathionyl-7,8-dihydronaphthalene [cytosol] + 2,2-dichloro-1,1-ethanediol [cytosol] + 2,3-dihydro-2-S-glutathionyl-3-hydroxy bromobenzene [cytosol] + 2-bromophenol [cytosol] + 3,4-dihydro-3-hydroxy-4-S-glutathionyl bromobenzene [cytosol] + 3-succinoylpyridine [cytosol] + 4-(methylnitrosamino)-1-(1-oxido-3-pyridinyl)-1-butanone [cytosol] + 4-(methylnitrosamino)-1-(3-pyridyl)-1-butanol glucuronide [cytosol] + 4-(methylnitrosamino)-1-(3-pyridyl-N-oxide)-1-butanol [cytosol] + 4,5-dihydro-4-hydroxy-5-S-glutathionyl-benzo[a]pyrene [cytosol] + 4-bromo-3,5-cyclohexadiene-1,2-dione [cytosol] + 6-[2,3-dihydroxy-1-(hydroxymethyl)propyl]-1,2-dihydro-7-hydroxy-9-methoxy-cyclopenta[c][1]benzopyran-3,4-dione [cytosol] + 7,8-dihydro-7-hydroxy-8-S-glutathionyl-benzo[a]pyrene [cytosol] + 7-hydroxymethyl-12-methylbenz[a]anthracene sulfate [cytosol] + 9-hydroxybenzo[a]pyrene-4,5-oxide [cytosol] + aflatoxin B1-endo-8,9-epoxide [cytosol] + aflatoxin B1-exo-8,9-epoxide-GSH [cytosol] + aflatoxin M1-8,9-epoxide [cytosol] + aflatoxin Q1 [cytosol] + benzo[a]pyrene-7,8-dihydrodiol-9,10-oxide [cytosol] + dichloroacetate [cytosol] + gamma-hydroxy-3-pyridinebutanoate [cytosol] + 2 hydrobromic acid [cytosol] + hydrochloride [cytosol] + nitrogen [cytosol] + NNAL-N-glucuronide [cytosol] + N-nitrosomethanamine [cytosol] + S-(1,2-dichlorovinyl)glutathione [cytosol] + S-(2,2-dichloro-1-hydroxy)ethyl glutathione [cytosol] + S-(2-hydroxyethyl)glutathione [cytosol] + trans-5,6-dihydro-5,6-dihydroxy-7,12-dimethylbenz[a]anthracene [cytosol] + trichloroethanol glucuronide [cytosol] => xenobiotics [extracellular]

9. MA-R00036
   (11R)-HPETE [cytosol] + (13E)-11alpha-hydroxy-9,15-dioxoprost-13-enoate [cytosol] + (13E)-tetranor-16-carboxy-LTE4 [peroxisome] + (18R)-hydroxy-(5Z,8Z,11Z,14Z,16E)-eicosapentaenoic acid [cytosol] + 10,11-dihydro-12R-hydroxy-LTC4 [cytosol] + 10,11-dihydro-12R-hydroxy-LTC4 [mitochondria] + 10,11-dihydro-12R-hydroxy-LTC4 [peroxisome] + 10-HETE [cytosol] + 10-HETE [endoplasmic reticulum] + 10-hydroxy-octadec-(12Z)-enoate-9-beta-D-glucuronide [cytosol] + 10-hydroxy-octadec-(12Z)-enoate-9-beta-D-glucuronide [endoplasmic reticulum] + 11,12,15-THETA [cytosol] + 11,12-DHET [cytosol] + 11,12-dihydroxy-(5E,7E,9E,14Z)-eicosatetraenoate [cytosol] + 11,14,15-THETA [cytosol] + 11,15-cyclo-8,12,14-trihydroxy-(5Z,9E)-eicosadienoic acid [cytosol] + 11beta-hydroxyandrost-4-ene-3,17-dione [cytosol] + 11beta-hydroxyandrost-4-ene-3,17-dione [mitochondria] + 11beta-hydroxyandrost-4-ene-3,17-dione [endoplasmic reticulum] + 11-dehydro-thromboxane B2 [cytosol] + 11-HETE [cytosol] + 11-HpODE [cytosol] + 11-trans-LTE4 [cytosol] + 12(R)-HPETE [cytosol] + 12(S)-HHT [cytosol] + 12,20-diHETE [cytosol] + 12,20-diHETE [endoplasmic reticulum] + 12,20-dioxo-LTB4 [cytosol] + 12-epi-LTB4 [cytosol] + 12-hetre [cytosol] + 12-hydroperoxyeicosatetraenoate-glyceryl-ester [cytosol] + 12-hydroxy-13-O-D-glucuronoside-octadec-(9Z)-enoate [cytosol] + 12-hydroxy-13-O-D-glucuronoside-octadec-(9Z)-enoate [endoplasmic reticulum] + 12-hydroxy-arachidonate [endoplasmic reticulum] + 12-O-D-glucuronoside-13-hydroxyoctadec-(9Z)-enoate [cytosol] + 12-O-D-glucuronoside-13-hydroxyoctadec-(9Z)-enoate [endoplasmic reticulum] + 12-oxo-10,11-dihydro-20-COOH-LTB4 [cytosol] + 12-oxo-10,11-dihydro-20-COOH-LTB4 [endoplasmic reticulum] + 12-oxo-c-LTB3 [endoplasmic reticulum] + 12-oxoETE [cytosol] + 13(S)-HODE [cytosol] + 13,14-dihydro-15-keto-PGD2 [cytosol] + 13,14-dihydro-lipoxin A4 [cytosol] + 13-cis-retinoyl-beta-D-glucuronide [endoplasmic reticulum] + 13-HETE [cytosol] + 14,15-DHET [cytosol] + 14,15-EET [endoplasmic reticulum] + 15(S)-HEPE [cytosol] + 15(S)-HETrE [cytosol] + 15-deoxy-delta-12,14-PGD2 [cytosol] + 15-deoxy-delta-12,14-PGJ2 [cytosol] + 15-deoxy-PGD2 [cytosol] + 15-epi-lipoxin A4 [cytosol] + 15-epi-lipoxin A4 [peroxisome] + 15-epi-lipoxin A4 [endoplasmic reticulum] + 15-epi-lipoxin A5 [cytosol] + 15-epi-lipoxin A5 [peroxisome] + 15-epi-lipoxin A5 [endoplasmic reticulum] + 15-epi-lipoxin B4 [cytosol] + 15-epi-lipoxin B4 [peroxisome] + 15-epi-lipoxin B4 [endoplasmic reticulum] + 15-epi-lipoxin B5 [cytosol] + 15-epi-lipoxin B5 [peroxisome] + 15-epi-lipoxin B5 [endoplasmic reticulum] + 15-keto-prostaglandin F2alpha [cytosol] + 15-oxo-prostaglandin E2-glyceryl ester [cytosol] + 16(R)-HETE [cytosol] + 16,18-oxo-18-CoA-dinor-LTE4 [peroxisome] + 17-HETE [cytosol] + 18-COOH-LTB4 [mitochondria] + 18-COOH-LTE4 [peroxisome] + 18-HETE [cytosol] + 18-hydroxy-arachidonate [endoplasmic reticulum] + 19(S)-HETE [cytosol] + 20-hydroxy-5S-HETE [cytosol] + 20-hydroxy-LTB5 [cytosol] + 20-hydroxy-LTB5 [endoplasmic reticulum] + 20-OH-hepoxilin A3 [cytosol] + 20-OH-hepoxilin A3 [endoplasmic reticulum] + 20-trihydroxy-LTB4 [cytosol] + 3(S),10(R)-OH-octadeca-6-trans-4,12-cis-trienoate [mitochondria] + 3(S),10(R)-OH-octadeca-6-trans-4,12-cis-trienoate [peroxisome] + 5(S),6(S)-epoxy-15(R)-HEPE [nucleus] + 5(S)-HEPE [peroxisome] + 5(S)-HpEPE [nucleus] + 5,12,18R-TriHEPE [cytosol] + 5,12,20-TriHETE [cytosol] + 5,12-dihydroxy-(6E)-LTB5 [cytosol] + 5,15-DiHETE [cytosol] + 5,6-DHET [cytosol] + 5,6-EET [endoplasmic reticulum] + 5,6-epoxy-(8Z)-tetradecenoic acid [cytosol] + 5-oxo-12(R)-hydroxy-eicosa-(8E,10E,14Z)-trienoyl-CoA [cytosol] + 5-oxo-12(R)-hydroxy-eicosa-(8E,10E,14Z)-trienoyl-CoA [endoplasmic reticulum] + 5-oxo-12(S)-hydroxy-eicosa-(8E,10E,14Z)-trienoyl-CoA [cytosol] + 5-oxo-12(S)-hydroxy-eicosa-(8E,10E,14Z)-trienoyl-CoA [endoplasmic reticulum] + 6,7-dihydro-12-epi-LTB4 [cytosol] + 6,7-dihydro-12-epi-LTB4 [mitochondria] + 6,7-dihydro-12-epi-LTB4 [peroxisome] + 6,7-dihydro-LTB4 [cytosol] + 6,7-dihydro-LTB4 [mitochondria] + 6,7-dihydro-LTB4 [peroxisome] + 6,7-dihydro-LTB4 [endoplasmic reticulum] + 6-oxo-prostaglandin E1 [cytosol] + 6-oxo-prostaglandin F1alpha [endoplasmic reticulum] + 6-trans-12-epi-LTB4 [cytosol] + 6-trans-12-epi-LTB4 [mitochondria] + 6-trans-12-epi-LTB4 [peroxisome] + 6-trans-LTB4 [cytosol] + 6-trans-LTB4 [mitochondria] + 6-trans-LTB4 [peroxisome] + 7-HETE [cytosol] + 8(S)-HETE [cytosol] + 8,9-DHET [cytosol] + 8,9-EET [endoplasmic reticulum] + 8,9-epoxy-(5Z)-tetradecenoic acid [cytosol] + 8-HETE [cytosol] + 9-HETE [cytosol] + hepoxilin A3-c [cytosol] + hepoxilin A3-c [peroxisome] + leukotriene D5 [cytosol] + lipoxin A4 [nucleus] + lipoxin A4 [peroxisome] + lipoxin A4 [endoplasmic reticulum] + lipoxin B4 [peroxisome] + lipoxin B4 [endoplasmic reticulum] + malonic-dialdehyde [cytosol] + N-acetyl-LTE4 [cytosol] + N-acetyl-LTE4 [nucleus] + omega-carboxy-trinor-LTB4 [mitochondria] + omega-carboxy-trinor-LTB4 [peroxisome] + prostaglandin E2 [endoplasmic reticulum] + prostaglandin E3 [nucleus] + prostaglandin H1 [endoplasmic reticulum] + prostaglandin J2 [endoplasmic reticulum] + prostaglandin-PGB2-glyceryl ester [cytosol] + prostaglandin-PGE2-1-glyceryl ester [cytosol] + prostaglandin-PGE2-3-glyceryl ester [cytosol] + S-(11-hydroxy-9-deoxy-delta12-PGD2)-glutathione [cytosol] + S-(11-OH-9-deoxy-delta9,12-PGD2)-glutathione [cytosol] + S-(PGA1)-glutathione [cytosol] + S-(PGA2)-glutathione [cytosol] + S-(PGJ2)-glutathione [cytosol] + trioxilin A3 [cytosol] + trioxilin A3 [peroxisome] + trioxilin A3 [endoplasmic reticulum] + trioxilin B3 [cytosol] => arachidonate derivatives [extracellular]

10. MA-R00037
   16alpha-hydroxyestrone [cytosol] + 16alpha-hydroxyestrone [endoplasmic reticulum] + 19-hydroxytestosterone [endoplasmic reticulum] + 21-hydroxyallopregnanolone [cytosol] + 27alpha-hydroxy-7-dehydrocholesterol [cytosol] + 2-hydroxy-17beta-estradiol-1-S-glutathione [cytosol] + 2-hydroxy-17beta-estradiol-1-S-glutathione [mitochondria] + 2-hydroxy-17beta-estradiol-1-S-glutathione [peroxisome] + 2-hydroxy-17beta-estradiol-1-S-glutathione [endoplasmic reticulum] + 2-hydroxy-17beta-estradiol-4-S-glutathione [cytosol] + 2-hydroxy-17beta-estradiol-4-S-glutathione [mitochondria] + 2-hydroxy-17beta-estradiol-4-S-glutathione [peroxisome] + 2-hydroxy-17beta-estradiol-4-S-glutathione [endoplasmic reticulum] + 2-hydroxy-3-methoxy-17beta-estradiol [cytosol] + 2-hydroxy-3-methoxyestrone [cytosol] + 2-hydroxyestradiol-17beta [lysosome] + 2-hydroxyestradiol-17beta [endoplasmic reticulum] + 2-hydroxyestrone-1-S-glutathione [cytosol] + 2-hydroxyestrone-1-S-glutathione [mitochondria] + 2-hydroxyestrone-1-S-glutathione [peroxisome] + 2-hydroxyestrone-1-S-glutathione [endoplasmic reticulum] + 2-hydroxyestrone-4-S-glutathione [cytosol] + 2-hydroxyestrone-4-S-glutathione [mitochondria] + 2-hydroxyestrone-4-S-glutathione [peroxisome] + 2-hydroxyestrone-4-S-glutathione [endoplasmic reticulum] + 2-methoxyestradiol-17beta [cytosol] + 2-methoxyestrone [cytosol] + 2-methoxyestrone [endoplasmic reticulum] + 3alpha,7alpha,12alpha,25-tetrahydroxy-5beta-cholestane-24-one [endoplasmic reticulum] + 3alpha-hydroxy-5alpha-pregnan-20-one [cytosol] + 3-monoiodo-L-thyronine [endoplasmic reticulum] + 3-O-methyldopa [cytosol] + 4-(2-amino-3-hydroxyphenyl)-4-oxobutanoic acid-O-glucoside [cytosol] + 4-(methylnitrosamino)-1-(1-oxido-3-pyridinyl)-1-butanone [cytosol] + 4,6,7-trihydroxy-1,2,3,4-tetrahydroisoquinoline [cytosol] + 4,6-dihydroxyquinoline [cytosol] + 4,8-dihydroxyquinoline [cytosol] + 4-hydroxy-17beta-estradiol-2-S-glutathione [cytosol] + 4-hydroxy-17beta-estradiol-2-S-glutathione [mitochondria] + 4-hydroxy-17beta-estradiol-2-S-glutathione [peroxisome] + 4-hydroxy-17beta-estradiol-2-S-glutathione [endoplasmic reticulum] + 4-hydroxy-2-nonenal [cytosol] + 4-hydroxyestrone-2-S-glutathione [cytosol] + 4-hydroxyestrone-2-S-glutathione [mitochondria] + 4-hydroxyestrone-2-S-glutathione [peroxisome] + 4-hydroxyestrone-2-S-glutathione [endoplasmic reticulum] + 4-methoxy-17beta-estradiol [cytosol] + 4-methoxyestrone [cytosol] + estrone-2,3-semiquinone [endoplasmic reticulum] + estrone-3,4-semiquinone [endoplasmic reticulum] + methaneselenol [cytosol] => steroids [extracellular]

11. Generic Human Biomass Reaction
   0.505626 alanine [cytosol] + 0.35926 arginine [cytosol] + 0.279425 asparagine [cytosol] + 0.352607 aspartate [cytosol] + 20.7045 ATP [cytosol] + 0.020401 cholesterol [cytosol] + 0.011658 CL pool [cytosol] + 0.039036 CTP [cytosol] + 0.046571 cysteine [cytosol] + 0.013183 dATP [nucleus] + 0.009442 dCTP [nucleus] + 0.009898 dGTP [nucleus] + 0.013091 dTTP [nucleus] + 0.275194 glucose-6-phosphate [cytosol] + 0.385872 glutamate [cytosol] + 0.325996 glutamine [cytosol] + 0.538891 glycine [cytosol] + 0.036117 GTP [cytosol] + 20.6508 H2O [cytosol] + 0.126406 histidine [cytosol] + 0.286078 isoleucine [cytosol] + 0.545544 leucine [cytosol] + 0.592114 lysine [cytosol] + 0.153018 methionine [cytosol] + 0.154463 PC-LD pool [cytosol] + 0.055374 PE-LD pool [cytosol] + 0.259466 phenylalanine [cytosol] + 0.023315 PI pool [cytosol] + 0.412484 proline [cytosol] + 0.005829 PS-LD pool [cytosol] + 0.392525 serine [cytosol] + 0.017486 SM pool [cytosol] + 0.31269 threonine [cytosol] + 0.013306 tryptophan [cytosol] + 0.159671 tyrosine [cytosol] + 0.053446 UTP [cytosol] + 0.352607 valine [cytosol] + 0.002914 PG-CL pool [cytosol] => 20.6508 ADP [cytosol] + 20.6508 H+ [cytosol] + 20.6508 Pi [cytosol] + biomass [cytosol] Closed in the default model.

12. Biomass maintenance reaction without replication precursors
   0.50563 alanine + 0.35926 arginine + 0.27942 asparagine + 0.35261 aspartate + 20.7045 ATP + 0.020401 cholesterol + 0.011658 CL pool + 0.039036 CTP + 0.046571 cysteine + 0.27519 glucose-6-phosphate + 0.38587 glutamate + 0.326 glutamine + 0.53889 glycine + 0.036117 GTP + 20.6508 H2O + 0.12641 histidine + 0.28608 isoleucine + 0.54554 leucine + 0.59211 lysine + 0.15302 methionine + 0.15446 PC-LD pool + 0.055374 PE-LD pool + 0.25947 phenylalanine + 0.023315 PI pool + 0.41248 proline + 0.005829 PS-LD pool + 0.39253 serine + 0.017486 SM pool + 0.31269 threonine + 0.013306 tryptophan + 0.15967 tyrosine + 0.053446 UTP + 0.35261 valine + 0.002914 PG-CL pool => 20.6508 ADP + 20.6508 H+ + 20.6508 Pi + biomass  (cytosol) Closed in the default model.

13. Biomass maintenance reaction without replication, transcription, and translation precursors
   20.7045 ATP + 0.020401 cholesterol + 0.011658 CL pool + 0.27519 glucose-6-phosphate + 20.6508 H2O + 0.15446 PC-LD pool + 0.055374 PE-LD pool + 0.023315 PI pool + 0.005829 PS-LD pool + 0.017486 SM pool + 0.002914 PG-CL pool => 20.6508 ADP + 20.6508 H+ + 20.6508 Pi + biomass  (cytosol) Closed in the default model.

14. Protein pool for biomass reaction
   0.0721 glycyl-tRNA(gly) + 0.0801 L-alanyl-tRNA(ala) + 0.0512 L-arginyl-tRNA(arg) + 0.0375 L-asparaginyl-tRNA(asn) + 0.0556 L-aspartyl-tRNA(asp) + 0.0183 L-cysteinyl-tRNA(cys) + 0.0428 L-glutaminyl-tRNA(gln) + 0.0783 L-glutamyl-tRNA(glu) + 0.0228 L-histidyl-tRNA(his) + 0.0442 L-isoleucyl-tRNA(ile) + 0.0911 L-leucyl-tRNA(leu) + 0.0719 L-lysyl-tRNA(lys) + 0.0222 L-methionyl-tRNA(met) + 0.0368 L-phenylalanyl-tRNA(phe) + 0.051 L-prolyl-tRNA(pro) + 0.0661 L-seryl-tRNA(ser) + 0.0535 L-threonyl-tRNA(thr) + 0.0098 L-tryptophanyl-tRNA(trp) + 0.0281 L-tyrosyl-tRNA(tyr) + 0.0667 L-valyl-tRNA(val) => 0.0801 tRNA(ala) + 0.0512 tRNA(arg) + 0.0375 tRNA(asn) + 0.0556 tRNA(asp) + 0.0183 tRNA(cys) + 0.0428 tRNA(gln) + 0.0783 tRNA(glu) + 0.0721 tRNA(gly) + 0.0228 tRNA(his) + 0.0442 tRNA(ile) + 0.0911 tRNA(leu) + 0.0719 tRNA(lys) + 0.0222 tRNA(met) + 0.0368 tRNA(phe) + 0.051 tRNA(pro) + 0.0661 tRNA(ser) + 0.0535 tRNA(thr) + 0.0098 tRNA(trp) + 0.0281 tRNA(tyr) + 0.0667 tRNA(val) + protein  (cytosol)

15. Generic human cell biomass reaction
   45 ATP [cytosol] + 0.0267 DNA [nucleus] + 45 H2O [cytosol] + 0.1124 RNA [cytosol] + 0.4062 glycogen [cytosol] + 0.0012 cofactor [cytosol] + 5.3375 protein [cytosol] + 0.2212 lipid [cytosol] + 0.4835 metabolite [cytosol] => 45 H+ [cytosol] + 45 Pi [cytosol] + biomass [cytosol] Closed in the default model.

16. Lipid pool for biomass reaction
   0.1155 cholesterol + 0.0115 cholesterol-ester pool + 0.0205 CL pool + 0.5029 PC-LD pool + 0.1905 PE-LD pool + 0.0692 PI pool + 0.019 PS-LD pool + 0.0613 SM pool + 0.0096 PG-CL pool => lipid  (cytosol)

17. Small metabolite pool for biomass reaction
   0.0043 (S)-dihydroorotate + 0.0014 2,3-bisphospho-D-glycerate + 0.0022 3-phospho-D-glycerate + 0.0025 3-phosphoserine + 0.0002 acetyl-CoA + 0.0033 ADP + 0.0046 AKG + 0.0404 alanine + 0.0002 AMP + 0.0015 arginine + 0.0012 asparagine + 0.0865 aspartate + 0.0271 ATP + 0.0034 citrate + 0.0234 CoA + 0.0052 CTP + 0.0005 cysteine + 0.0001 dAMP + 0.0002 dCMP + 0.0094 DHAP + 0.0088 fructose-1,6-bisphosphate + 0.0006 fructose-6-phosphate + 0.0028 fumarate + 0.0008 GAP + 0.0002 GDP + 0.0039 glucose-6-phosphate + 0.3694 glutamate + 0.0998 glutamine + 0.0215 glycine + 0.0001 GMP + 0.0179 GSH + 0.0001 GSSG + 0.0039 GTP + 0.0024 histidine + 0.0002 isocitrate + 0.0102 isoleucine + 0.0102 leucine + 0.0029 lysine + 0.0081 malate + 0.0037 methionine + 0.0029 NAD+ + 0.0004 NADH + 0.0002 NADP+ + 0.0004 NADPH + 0.0049 phenylalanine + 0.0102 phenylpyruvate + 0.0071 proline + 0.034 pyruvate + 0.0002 ribose-5-phosphate + 0.0282 serine + 0.0388 threonine + 0.001 tryptophan + 0.0054 tyrosine + 0.0008 UDP + 0.0088 UDP-glucose + 0.0006 UDP-glucuronate + 0.052 UDP-N-acetylglucosamine + 0.0102 UTP + 0.0088 valine => metabolite  (cytosol)

18. Cofactors and vitamins pool for biomass reaction
   0.0345 11-cis-retinol [cytosol] + 0.0172 18-hydroxy-all-trans-retinoate [cytosol] + 0.0172 18-hydroxy-all-trans-retinoate [endoplasmic reticulum] + 0.0172 24-oxo-1alpha,23,25-trihydroxyvitamin D3 [cytosol] + 0.0172 24-oxo-1alpha,23,25-trihydroxyvitamin D3 [mitochondria] + 0.0172 25-hydroxyvitamin D3-26,23-lactone [cytosol] + 0.0172 25-hydroxyvitamin D3-26,23-lactone [mitochondria] + 0.0345 3-carboxy-alpha-chromanol [cytosol] + 0.0172 4-hydroxyvitamin A1 [cytosol] + 0.0172 4-hydroxyvitamin A1 [endoplasmic reticulum] + 0.0172 4-OH-13-cis-retinal [cytosol] + 0.0172 4-OH-13-cis-retinal [endoplasmic reticulum] + 0.0172 4-OH-retinal [cytosol] + 0.0172 4-OH-retinal [endoplasmic reticulum] + 0.0345 4-oxo-13-cis-retinoate [endoplasmic reticulum] + 0.0172 4-oxo-9-cis-retinal [cytosol] + 0.0172 4-oxo-9-cis-retinal [endoplasmic reticulum] + 0.0172 4-oxo-9-cis-retinoyl-beta-glucuronide [cytosol] + 0.0172 4-oxo-9-cis-retinoyl-beta-glucuronide [endoplasmic reticulum] + 0.0172 4-oxo-all-trans-retinoate [cytosol] + 0.0172 4-oxo-all-trans-retinoate [endoplasmic reticulum] + 0.0345 4-oxoretinol [cytosol] + 0.0345 5,8-epoxy-13-cis-retinoate [cytosol] + 0.0345 9-cis-retinol [cytosol] + 0.0345 biotin [cytosol] + 0.0345 cobamide-coenzyme [mitochondria] + 0.0345 FADH2 [cytosol] + 0.0345 gamma-CEHC-glucuronide [cytosol] + 0.0345 heme [mitochondria] + 0.0345 L-carnitine [cytosol] + 0.0345 lipoic acid [cytosol] + 0.0345 N-retinylidene-N-retinylethanolamine [cytosol] + 0.0345 pyridoxal-phosphate [cytosol] + 0.0345 riboflavin [cytosol] + 0.0345 tetrahydrobiopterin [cytosol] + 0.0345 THF [cytosol] + 0.0345 thiamin-PP [cytosol] + 0.0345 ubiquinol [mitochondria] => cofactor [cytosol]

19. (reversible)
   NADP+ [nucleus] + NADPH [cytosol] => NADP+ [cytosol] + NADPH [nucleus]

Subsystem: Artificial reactions